Lactobacillus crispatus FB077-07 (Tjmoutinho/Lactobacillus): Steroid biosynthesis
Organism: Lactobacillus crispatus
4 reactions and 1 gene.
The model file names no subsystems; reactions are grouped by the subsystem or pathway that their identifiers have in BiGG, VMH, KEGG or MetaCyc, so a group may be only a fragment of its pathway.

reaction | equation | compartment | EC | gene rule | PMID
rxn07312_c: rxn07312 | S-Adenosyl-L-methionine + Cycloartenol ⇌ S-Adenosyl-homocysteine + H+ + 24-Methylenecycloartanol | cytosol | 2.1.1.41 | 883092_._3_._peg_._1379 | -
rxn03063_c: S-Adenosyl-L-methionine:zymosterol C-methyltransferase | S-Adenosyl-L-methionine + Zymosterol ⇌ S-Adenosyl-homocysteine + H+ + Fecosterol | cytosol | 2.1.1.41 | 883092_._3_._peg_._1379 | -
rxn02290_c: (S)-2,3-Epoxysqualene mutase (cyclizing, lanosterol-forming) | Lanosterol → Squalene 2,3-oxide | cytosol | 5.4.99.7 | - | -
rxn02063_c: squalene,NADPH:oxygen oxidoreductase (2,3-epoxidizing) | H2O + NADP + Squalene 2,3-oxide → NADPH + O2 + H+ + Supraene | cytosol | 1.14.13.132, 1.14.99.7 | - | -